1262751.0 (lanl/friendlyNets): Valine, leucine and isoleucine degradation
Organism: Bacteroides sp. CAG:770
3 reactions and 1 gene.
The model file names no subsystems; reactions are grouped by the subsystem or pathway that their identifiers have in BiGG, VMH, KEGG or MetaCyc, so a group may be only a fragment of its pathway.

- L-Isoleucine + 2-Oxoglutarate <-> 3MOP + L-Glutamate in the cytosol. L-Isoleucine:2-oxoglutarate aminotransferase (EC 2.6.1.42), encoded by CDC65679.1.
- L-Valine + 2-Oxoglutarate <-> 3-Methyl-2-oxobutanoate + L-Glutamate in the cytosol. L-Valine:2-oxoglutarate aminotransferase (EC 2.6.1.42, 2.6.1.6), encoded by CDC65679.1.
- 2-Oxoglutarate + L-Leucine <-> 4MOP + L-Glutamate in the cytosol. L-Leucine:2-oxoglutarate aminotransferase (EC 2.6.1.42, 2.6.1.6, 2.6.1.67), encoded by CDC65679.1.